Result_A_niger_iMA871 (ankueken/SCC): Biosynthesis of Lanosterol
Organism: an organism or community that the file does not name
14 reactions and 17 genes.

1. Farnesyl diphosphate synthetase (FPP synthetase) (969)
   Geranyl diphosphate + Isopentenyl diphosphate -> Pyrophosphate + trans,trans-Farnesyl diphosphate
   Genes: g125382 or g134931

2. Squalene synthase (970)
   NADPH + 2 trans,trans-Farnesyl diphosphate -> 2 Pyrophosphate + NADP(+) + Squalene
   Genes: g130900

3. 3-hydroxy-3-methylglutaryl-coenzyme A (HMG-CoA) reductase isozyme (963_rev)
   2 NADP(+) + CoA + (R)-Mevalonate -> 2 NADPH + (S)-3-Hydroxy-3-methylglutaryl-CoA
   Genes: ((g213343 or g209439) or g188317) or g44946

4. 3-hydroxy-3-methylglutaryl-coenzyme A (HMG-CoA) reductase isozyme (963)
   2 NADPH + (S)-3-Hydroxy-3-methylglutaryl-CoA -> 2 NADP(+) + CoA + (R)-Mevalonate
   Genes: ((g213343 or g209439) or g188317) or g44946

5. Mevalonate kinase (964)
   (R)-Mevalonate + ATP -> (R)-5-Phosphomevalonate + ADP
   Genes: g213169

6. Phosphomevalonate kinase (965)
   (R)-5-Phosphomevalonate + ATP -> (R)-5-Diphosphomevalonate + ADP
   Genes: g211137

7. Diphosphomevalonate decarboxylase (966)
   ATP + (R)-5-Diphosphomevalonate -> CO2 + Isopentenyl diphosphate + Orthophosphate + ADP
   Genes: g203692

8. Prenyltransferase (968)
   Isopentenyl diphosphate + Dimethylallyl diphosphate -> Geranyl diphosphate + Pyrophosphate
   Genes: g38877

9. Isopentenyl diphosphate:dimethylallyl diphosphate isomerase (IPP isomerase) (967)
   Isopentenyl diphosphate -> Dimethylallyl diphosphate
   Genes: g52621

10. Isopentenyl diphosphate:dimethylallyl diphosphate isomerase (IPP isomerase) (967_rev)
   Dimethylallyl diphosphate -> Isopentenyl diphosphate
   Genes: g52621

11. 3-hydroxy-3-methylglutaryl coenzyme A synthase (962_rev)
   CoA + (S)-3-Hydroxy-3-methylglutaryl-CoA -> H2O + Acetoacetyl-CoA + Acetyl-CoA
   Genes: g55566 or g56215

12. 3-hydroxy-3-methylglutaryl coenzyme A synthase (962)
   H2O + Acetoacetyl-CoA + Acetyl-CoA -> CoA + (S)-3-Hydroxy-3-methylglutaryl-CoA
   Genes: g55566 or g56215

13. Squalene monooxygenase (971)
   NADPH + Oxygen + Squalene -> H2O + (S)-2,3-Epoxysqualene + NADP(+)
   Genes: g213441

14. 2,3-oxidosqualene-lanosterol cyclase (972)
   (S)-2,3-Epoxysqualene -> Lanosterol
   Genes: g181224 or g189003